filtered-Reactions.tbl (DriesClose/Validation-PaRMMoSaHN): pyrimidine deoxyribonucleosides degradation
Organism: an organism or community that the file does not name
3 reactions and 2 genes.

- Phosphate + Uridine <=> Uracil + Ribose 1-phosphate in the cytosol. Uridine:phosphate alpha-D-ribosyltransferase (EC 2.4.2.3, 2.4.2.2), encoded by OCPOBL_01090 or OCPOBL_11075.
- Phosphate + Cytidine <=> Ribose 1-phosphate + Cytosine in the cytosol. Cytidine:orthophosphate alpha-D-ribosyltransferase (EC 2.4.2.3, 2.4.2.2), encoded by OCPOBL_01090 or OCPOBL_11075.
- Phosphate + N-D-Ribosylpyrimidine => H+ + Ribose 1-phosphate + Pyrimidine in the cytosol. Pyrimidine-nucleoside:orthophosphate alpha-D-ribosyltransferase (EC 2.4.2.3, 2.4.2.2), encoded by OCPOBL_01090 or OCPOBL_11075.